One subsystem of AGORA2 Proteus mirabilis HI4320, a genome-scale metabolic model of Proteus mirabilis HI4320, version 2.01: 11 reactions and 15 genes.
Reactions are grouped by the subsystem they have in other AGORA2 strains.

reaction | equation | compartment | EC | gene rule | PMID
Alanyl Aminopeptidase (Cys-Gly) | L-cysteinylglycine + H2O -> L-cysteine + Glycine | cytoplasm | 3.4.11.1, 3.4.11.2, 3.4.11.23, 3.4.13.-, 3.4.13.18 | map [PMI_RS11290] or map [PMI_RS04840] or pepA [PMI_RS17265] or pepN [PMI_RS03780] or PMI_RS01745 or PMI_RS05895 or pepB [PMI_RS09145] or PMI_RS05895 | -
Gamma-Glutamylcysteine Synthetase | ATP + L-cysteine + L-glutamate -> ADP + gamma-L-Glutamyl-L-cysteine + H+ + phosphate | cytoplasm | 6.3.2.2 | gshA [WP_004244777.1] or gshA [PMI_RS01835] | -
Glutathione Synthetase | ATP + gamma-L-Glutamyl-L-cysteine + Glycine -> ADP + Reduced glutathione + H+ + phosphate | cytoplasm | 6.3.2.3 | gshB [PMI_RS01625] | -
glutathione disulfide reductase | 2 Reduced glutathione + NADP+ <-> Oxidized glutathione + H+ + NADPH | cytoplasm | 1.8.1.7 | gorA [PMI_RS14005] | -
Glutathione:poly(4-glutamyl-cysteinyl)glycine 4-glutamylcysteinyltransferase | (gamma-Glutamylcysteine)n-glycine + Reduced glutathione <-> [Glu(-Cys)]n+1-Gly + Glycine | cytoplasm | - | ggt [WP_036894229.1] | -
(5-L-Glutamyl)-L-Amino-Acid 5-Glutamyltransferase (Cyclizing) | gamma-L-Glutamyl-L-cysteine -> 5-oxoprolinate + L-cysteine | cytoplasm | 2.3.2.4 | PMI_RS16885 [WP_004246264.1] | -
5-Oxoproline Amidohydrolase (ATP-Hydrolysing) (Ir) | 5-oxoprolinate + ATP + 2 H2O -> ADP + L-glutamate + H+ + phosphate | cytoplasm | 3.5.2.9 | speB [WP_004248574.1] or speB [PMI_RS10310] | -
(5-Glutamyl)-peptide:amino-acid 5-glutamyltransferase | L-3-Cyanoalanine + L-glutamate + H+ <-> gamma-Glutamyl-beta-cyanoalanine + H2O | cytoplasm | 2.3.2.2 | ggt [PMI_RS00345] | -
(5-Glutamyl)-peptide:amino-acid 5-glutamyltransferase | L-3-Cyanoalanine + L-glutamate + 2 H+ -> gamma-Glutamyl-3-aminopropiononitrile + CO2 + H2O | cytoplasm | 2.3.2.2 | ggt [PMI_RS00345] | -
Gamma-glutamyltransferase | L-cysteinylglycine + L-glutamate -> Reduced glutathione + H2O | cytoplasm | 2.3.2.2 | ggt [PMI_RS00345] | -
trypanothione:hydroperoxide oxidoreductase | N1,N8-Bis(glutathionyl)spermidine + Hydroperoxide <-> H2O + ROH + Trypanothione disulfide | cytoplasm | - | PMI_RS14450 [WP_004246759.1] or PMI_RS00350 [WP_004247207.1] or bcp [WP_004243417.1] | -

Genes: ggt, map, pepA, pepN, PMI_RS01745, PMI_RS05895, pepB, gshA, gorA, gshB, speB, PMI_RS14450, PMI_RS00350, bcp, PMI_RS16885

Subsystem: Glutathione metabolism